Purine and Pyrimidine Biosynthesis in an organism or community that the file does not name
Subsystem of C_ramosum (cdanielmachado/carveme_paper), a genome-scale metabolic model of an organism or community that the file does not name. It holds 22 reactions and 23 genes.
The model file names no subsystems; reactions are grouped by the subsystem or pathway that their identifiers have in BiGG, VMH, KEGG or MetaCyc, so a group may be only a fragment of its pathway.

1. Adenylosuccinate synthase, EC 6.3.4.4
   L-Aspartate + GTP + IMP → N6-(1,2-Dicarboxyethyl)-AMP + GDP + 2 H+ + Phosphate  (cytosol)
   Genes: EDS18416_1

2. Adenylsuccinate lyase, EC 4.3.2.2
   N6-(1,2-Dicarboxyethyl)-AMP ⇌ AMP + Fumarate  (cytosol)
   Genes: EDS18381_1

3. Adenylosuccinate lyase, EC 4.3.2.2
   (S)-2-[5-Amino-1-(5-phospho-D-ribosyl)imidazole-4-carboxamido]succinate ⇌ 5-Amino-1-(5-Phospho-D-ribosyl)imidazole-4-carboxamide + Fumarate  (cytosol)
   Genes: EDS18381_1

4. Phosphoribosylaminoimidazolecarboxamide formyltransferase, EC 2.1.2.3
   10-Formyltetrahydrofolate + 5-Amino-1-(5-Phospho-D-ribosyl)imidazole-4-carboxamide ⇌ 5-Formamido-1-(5-phospho-D-ribosyl)imidazole-4-carboxamide + 5,6,7,8-Tetrahydrofolate  (cytosol)
   Genes: EDS18378_1

5. IMP cyclohydrolase, EC 3.5.4.10
   H2O + IMP ⇌ 5-Formamido-1-(5-phospho-D-ribosyl)imidazole-4-carboxamide  (cytosol)
   Genes: EDS18378_1

6. Phosphoribosylglycinamide formyltransferase, EC 2.1.2.2
   10-Formyltetrahydrofolate + N1-(5-Phospho-D-ribosyl)glycinamide ⇌ N2-Formyl-N1-(5-phospho-D-ribosyl)glycinamide + H+ + 5,6,7,8-Tetrahydrofolate  (cytosol)
   Genes: EDS18377_1

7. Phosphoribosylformylglycinamidine synthase, EC 6.3.5.3
   ATP + N2-Formyl-N1-(5-phospho-D-ribosyl)glycinamide + L-Glutamine + H2O → ADP + 2-(Formamido)-N1-(5-phospho-D-ribosyl)acetamidine + L-Glutamate + H+ + Phosphate  (cytosol)
   Genes: EDS18380_1

8. Phosphoribosylaminoimidazole synthase, EC 6.3.3.1
   ATP + 2-(Formamido)-N1-(5-phospho-D-ribosyl)acetamidine → ADP + 5-amino-1-(5-phospho-D-ribosyl)imidazole + 2 H+ + Phosphate  (cytosol)
   Genes: EDS18376_1 or EDS18979_1

9. Phosphoribosylaminoimidazole carboxylase, EC 6.3.4.18
   5-amino-1-(5-phospho-D-ribosyl)imidazole + ATP + Bicarbonate → 5-phosphoribosyl-5-carboxyaminoimidazole + ADP + H+ + Phosphate  (cytosol)
   Genes: EDS18901_1

10. Phosphoribosylaminoimidazole carboxylase (mutase rxn), EC 5.4.99.18
   5-amino-1-(5-phospho-D-ribosyl)imidazole-4-carboxylate ⇌ 5-phosphoribosyl-5-carboxyaminoimidazole  (cytosol)
   Genes: EDS18901_1

11. Aspartate carbamoyltransferase, EC 2.1.3.2
   L-Aspartate + Carbamoyl phosphate → N-Carbamoyl-L-aspartate + H+ + Phosphate  (cytosol)
   Genes: EDS17287_1

12. Dihydroorotase, EC 3.5.2.3
   (S)-Dihydroorotate + H2O ⇌ N-Carbamoyl-L-aspartate + H+  (cytosol)
   Genes: EDS17288_1

13. CTP synthase (glutamine), EC 6.3.4.2
   ATP + L-Glutamine + H2O + UTP → ADP + CTP + L-Glutamate + 2 H+ + Phosphate  (cytosol)
   Genes: EDS18613_1

14. Dihydoorotic acid dehydrogenase  irreversible, EC 1.3.99.11
   (S)-Dihydroorotate + O2 → Hydrogen peroxide + Orotate  (cytosol)
   Genes: EDS17289_1 and EDS17290_1

15. Orotate phosphoribosyltransferase, EC 2.4.2.10
   Orotidine 5'-phosphate + Diphosphate ⇌ Orotate + 5-Phospho-alpha-D-ribose 1-diphosphate  (cytosol)
   Genes: EDS17515_1

16. Glutamine phosphoribosyldiphosphate amidotransferase, EC 2.4.2.14
   L-Glutamine + H2O + 5-Phospho-alpha-D-ribose 1-diphosphate → L-Glutamate + Diphosphate + 5-Phospho-beta-D-ribosylamine  (cytosol)
   Genes: EDS17725_1 or EDS17879_1

17. Phosphoribosylglycinamide synthase, EC 6.3.4.13
   ATP + Glycine + 5-Phospho-beta-D-ribosylamine ⇌ ADP + N1-(5-Phospho-D-ribosyl)glycinamide + H+ + Phosphate  (cytosol)
   Genes: EDS18379_1 or EDS19025_1

18. IMP dehydrogenase, EC 1.1.1.205
   H2O + IMP + NAD+ → H+ + NADH + Xanthosine 5'-phosphate  (cytosol)
   Genes: EDS19925_1

19. GMP synthase, EC 6.3.5.2
   ATP + L-Glutamine + H2O + Xanthosine 5'-phosphate → AMP + L-Glutamate + GMP + 2 H+ + Diphosphate  (cytosol)
   Genes: EDS18417_1

20. Guanylate kinase  GMPdATP, EC 2.7.4.8
   DATP + GMP ⇌ DADP + GDP  (cytosol)
   Genes: EDS17788_1

21. Orotidine-5'-phosphate decarboxylase, EC 4.1.1.23
   H+ + Orotidine 5'-phosphate → CO2 + UMP  (cytosol)
   Genes: EDS17514_1

22. Phosphoribosylaminoimidazolesuccinocarboxamide synthase, EC 6.3.2.6
   5-amino-1-(5-phospho-D-ribosyl)imidazole-4-carboxylate + L-Aspartate + ATP → (S)-2-[5-Amino-1-(5-phospho-D-ribosyl)imidazole-4-carboxamido]succinate + ADP + H+ + Phosphate  (cytosol)
   Genes: EDS18375_1

Genes: EDS18381_1, EDS18416_1, EDS18378_1, EDS18901_1, EDS17287_1, EDS18613_1, EDS17289_1, EDS17290_1, EDS17288_1, EDS18377_1, EDS17788_1, EDS17725_1, EDS17879_1, EDS18417_1, EDS19925_1, EDS17514_1, EDS17515_1, EDS18379_1, EDS19025_1, EDS18376_1, EDS18979_1, EDS18375_1, EDS18380_1